map00983 in an organism or community that the file does not name
Subsystem of A1 (SystemsBioinformatics/pub-data), a genome-scale metabolic model of an organism or community that the file does not name. It holds 5 reactions and 4 genes.

- IMP C10H11N4O8P + H2O + NAD+ -> H+ + Xanthosine 5'-phosphate + NADH in the cytosol. IMP dehydrogenase (EC 1.1.1.205), encoded by BP2625.
- Xanthosine 5'-phosphate + H2O + L-Glutamine + ATP C10H12N5O13P3 -> 2 H+ + GMP C10H12N5O8P + L-Glutamate + AMP C10H12N5O7P + Diphosphate in the cytosol. GMP synthase (EC 6.3.5.2), encoded by BP2624.
- Xanthosine 5'-phosphate + Ammonium + ATP C10H12N5O13P3 -> Diphosphate + AMP C10H12N5O7P + GMP C10H12N5O8P + 2 H+ in the cytosol. GMP synthase (EC 6.3.5.2), encoded by BP2624.
- Orotidine 5'-phosphate + Diphosphate <-> Orotate C5H3N2O4 + 5-Phospho-alpha-D-ribose 1-diphosphate in the cytosol. Orotate phosphoribosyltransferase (EC 2.4.2.10), encoded by BP0370.
- Adenine + 5-Phospho-alpha-D-ribose 1-diphosphate -> AMP C10H12N5O7P + Diphosphate in the cytosol. Adenine phosphoribosyltransferase (EC 2.4.2.7, 2.4.2.8), encoded by BP0264.